939_or_mb1_mdr_rdr_dp_mb2_lib_bz_fix (JorgeAEP/JorgeEspejel_MasterThesis): Membrane Lipid Metabolism
Organism: an organism or community that the file does not name
48 reactions and 11 genes.
The model file names no subsystems; reactions are grouped by the subsystem or pathway that their identifiers have in BiGG, VMH, KEGG or MetaCyc, so a group may be only a fragment of its pathway.

- Butanoyl-CoA + Flavin adenine dinucleotide oxidized → Crotonoyl-CoA + Flavin adenine dinucleotide reduced in the cytosol. Acyl-CoA dehydrogenase (butanoyl-CoA) (EC 1.3.3.6, 1.3.8.1, 1.3.8.7, 1.3.99.-, 1.3.99.3), encoded by GFFONJ_01640.
- (S)-3-Hydroxybutanoyl-CoA ⇌ Crotonoyl-CoA + H2O in the cytosol. 3-hydroxyacyl-CoA dehydratase (3-hydroxybutanoyl-CoA) (EC 4.2.1.150, 4.2.1.17, 4.2.1.55), encoded by GFFONJ_01641 or GFFONJ_02390.
- Flavin adenine dinucleotide oxidized + Hexanoyl-CoA (n-C6:0CoA) ⇌ Flavin adenine dinucleotide reduced + Trans-Hex-2-enoyl-CoA in the cytosol. Acyl-CoA dehydrogenase (hexanoyl-CoA) (EC 1.3.99.3), encoded by GFFONJ_01640.
- (S)-3-Hydroxyhexanoyl-CoA ⇌ H2O + Trans-Hex-2-enoyl-CoA in the cytosol. 3-hydroxyacyl-CoA dehydratase (3-hydroxyhexanoyl-CoA) (EC 4.2.1.17, 4.2.1.74), encoded by GFFONJ_01641 or GFFONJ_02390.
- Flavin adenine dinucleotide oxidized + Octanoyl-CoA (n-C8:0CoA) ⇌ Flavin adenine dinucleotide reduced + Trans-Oct-2-enoyl-CoA in the cytosol. Acyl-CoA dehydrogenase (octanoyl-CoA) (EC 1.3.3.6, 1.3.8.7, 1.3.8.8, 1.3.99.-, 1.3.99.3), encoded by GFFONJ_01640.
- (S)-3-Hydroxyoctanoyl-CoA ⇌ H2O + Trans-Oct-2-enoyl-CoA in the cytosol. 3-hydroxyacyl-CoA dehydratase (3-hydroxyoctanoyl-CoA) (EC 4.2.1.17, 4.2.1.74), encoded by GFFONJ_01641 or GFFONJ_02390.
- Decanoyl-CoA (n-C10:0CoA) + Flavin adenine dinucleotide oxidized ⇌ Trans-Dec-2-enoyl-CoA + Flavin adenine dinucleotide reduced in the cytosol. Acyl-CoA dehydrogenase (decanoyl-CoA) (EC 1.3.99.3), encoded by GFFONJ_01640.
- (S)-3-Hydroxydecanoyl-CoA ⇌ Trans-Dec-2-enoyl-CoA + H2O in the cytosol. 3-hydroxyacyl-CoA dehydratase (3-hydroxydecanoyl-CoA) (EC 4.2.1.17, 4.2.1.74), encoded by GFFONJ_01641 or GFFONJ_02390.
- Dodecanoyl-CoA (n-C12:0CoA) + Flavin adenine dinucleotide oxidized ⇌ Trans-Dodec-2-enoyl-CoA + Flavin adenine dinucleotide reduced in the cytosol. Acyl-CoA dehydrogenase (dodecanoyl-CoA) (EC 1.3.3.6, 1.3.8.7, 1.3.8.8, 1.3.99.-, 1.3.99.3), encoded by GFFONJ_01640.
- (S)-3-Hydroxydodecanoyl-CoA ⇌ Trans-Dodec-2-enoyl-CoA + H2O in the cytosol. 3-hydroxyacyl-CoA dehydratase (3-hydroxydodecanoyl-CoA) (EC 4.2.1.17, 4.2.1.74), encoded by GFFONJ_01641 or GFFONJ_02390.
- Flavin adenine dinucleotide oxidized + Tetradecanoyl-CoA (n-C14:0CoA) ⇌ Flavin adenine dinucleotide reduced + Trans-Tetradec-2-enoyl-CoA in the cytosol. Acyl-CoA dehydrogenase (tetradecanoyl-CoA) (EC 1.3.3.6, 1.3.8.7, 1.3.8.8, 1.3.8.9, 1.3.99.-, 1.3.99.3), encoded by GFFONJ_01640.
- Tetradecenoyl-CoA (n-C14:1CoA) ⇌ Trans-Tetradec-2-enoyl-CoA in the cytosol. 3-cis-2-trans-enoyl-CoA isomerase (EC 5.3.3.8), encoded by GFFONJ_01641 or GFFONJ_02390.
- (S)-3-Hydroxytetradecanoyl-CoA ⇌ H2O + Trans-Tetradec-2-enoyl-CoA in the cytosol. 3-hydroxyacyl-CoA dehydratase (3-hydroxytetradecanoyl-CoA) (EC 4.2.1.17, 4.2.1.74), encoded by GFFONJ_01641 or GFFONJ_02390.
- Flavin adenine dinucleotide oxidized + Stearoyl-CoA (n-C18:0CoA) ⇌ Flavin adenine dinucleotide reduced + Trans-Octadec-2-enoyl-CoA in the cytosol. Acyl-CoA dehydrogenase (octadecanoyl-CoA), encoded by GFFONJ_01640.
- Octadecenoyl-CoA (n-C18:1CoA) ⇌ Trans-Octadec-2-enoyl-CoA in the cytosol. 3-cis-2-trans-enoyl-CoA isomerase (EC 5.3.3.8), encoded by GFFONJ_01641 or GFFONJ_02390.
- (S)-3-Hydroxyoctadecanoyl-CoA ⇌ H2O + Trans-Octadec-2-enoyl-CoA in the cytosol. 3-hydroxyacyl-CoA dehydratase (3-hydroxyoctadecanoyl-CoA) (EC 4.2.1.134, 4.2.1.17), encoded by GFFONJ_01641 or GFFONJ_02390.
- Hexadecenoyl-CoA (n-C16:1CoA) ⇌ Trans-Hexadec-2-enoyl-CoA in the cytosol. 3-cis-2-trans-enoyl-CoA isomerase (EC 5.3.3.8), encoded by GFFONJ_01641 or GFFONJ_02390.
- Flavin adenine dinucleotide oxidized + Palmitoyl-CoA (n-C16:0CoA) ⇌ Flavin adenine dinucleotide reduced + Trans-Hexadec-2-enoyl-CoA in the cytosol. Acyl-CoA dehydrogenase (hexadecanoyl-CoA) (EC 1.3.3.6, 1.3.8.7, 1.3.8.8, 1.3.8.9, 1.3.99.-, 1.3.99.3), encoded by GFFONJ_01640.
- (S)-3-Hydroxyhexadecanoyl-CoA ⇌ H2O + Trans-Hexadec-2-enoyl-CoA in the cytosol. 3-hydroxyacyl-CoA dehydratase (3-hydroxyhexadecanoyl-CoA) (EC 4.2.1.17, 4.2.1.74), encoded by GFFONJ_01641 or GFFONJ_02390.
- 2 Acetyl-CoA ⇌ Acetoacetyl-CoA + Coenzyme A in the cytosol. Acetyl-CoA C-acetyltransferase (EC 2.3.1.9), encoded by GFFONJ_00631 or GFFONJ_02387.
- Acetoacetyl-CoA + H+ + Nicotinamide adenine dinucleotide - reduced ⇌ (S)-3-Hydroxybutanoyl-CoA + Nicotinamide adenine dinucleotide in the cytosol. 3-hydroxyacyl-CoA dehydrogenase (acetoacetyl-CoA) (EC 1.1.1.35), encoded by GFFONJ_01641 or GFFONJ_02388.
- (S)-3-Hydroxybutanoyl-CoA + Nicotinamide adenine dinucleotide → Acetoacetyl-CoA + H+ + Nicotinamide adenine dinucleotide - reduced in the cytosol. 3-hydroxyacyl-CoA dehydrogenase (acetoacetyl-CoA) (EC 1.1.1.35), encoded by GFFONJ_01641 or GFFONJ_02388.
- Acetyl-CoA + Butanoyl-CoA ⇌ 3-Oxohexanoyl-CoA + Coenzyme A in the cytosol. Acetyl-CoA C-acyltransferase (butanoyl-CoA) (r) (EC 2.3.1.16, 2.3.1.9), encoded by GFFONJ_02387.
- 3-Oxohexanoyl-CoA + H+ + Nicotinamide adenine dinucleotide - reduced ⇌ (S)-3-Hydroxyhexanoyl-CoA + Nicotinamide adenine dinucleotide in the cytosol. 3-hydroxyacyl-CoA dehydrogenase (3-oxohexanoyl-CoA) (EC 1.1.1.211, 1.1.1.35), encoded by GFFONJ_01641.
- (S)-3-Hydroxyhexanoyl-CoA + Nicotinamide adenine dinucleotide → 3-Oxohexanoyl-CoA + H+ + Nicotinamide adenine dinucleotide - reduced in the cytosol. 3-hydroxyacyl-CoA dehydrogenase (3-oxohexanoyl-CoA) (EC 1.1.1.211, 1.1.1.35), encoded by GFFONJ_01641 or GFFONJ_02388.
- Acetyl-CoA + Hexanoyl-CoA (n-C6:0CoA) ⇌ 3-Oxooctanoyl-CoA + Coenzyme A in the cytosol. Acetyl-CoA C-acyltransferase (hexanoyl-CoA) (r) (EC 2.3.1.9), encoded by GFFONJ_02387.
- 3-Oxooctanoyl-CoA + H+ + Nicotinamide adenine dinucleotide - reduced ⇌ (S)-3-Hydroxyoctanoyl-CoA + Nicotinamide adenine dinucleotide in the cytosol. 3-hydroxyacyl-CoA dehydrogenase (3-oxooctanoyl-CoA) (EC 1.1.1.211, 1.1.1.35), encoded by GFFONJ_01641.
- (S)-3-Hydroxyoctanoyl-CoA + Nicotinamide adenine dinucleotide → 3-Oxooctanoyl-CoA + H+ + Nicotinamide adenine dinucleotide - reduced in the cytosol. 3-hydroxyacyl-CoA dehydrogenase (3-oxooctanoyl-CoA) (EC 1.1.1.211, 1.1.1.35), encoded by GFFONJ_01641 or GFFONJ_02388.
- Acetyl-CoA + Octanoyl-CoA (n-C8:0CoA) ⇌ 3-Oxodecanoyl-CoA + Coenzyme A in the cytosol. Acetyl-CoA C-acyltransferase (octanoyl-CoA) (r) (EC 2.3.1.16, 2.3.1.9), encoded by GFFONJ_02387.
- 3-Oxodecanoyl-CoA + H+ + Nicotinamide adenine dinucleotide - reduced ⇌ (S)-3-Hydroxydecanoyl-CoA + Nicotinamide adenine dinucleotide in the cytosol. 3-hydroxyacyl-CoA dehydrogenase (3-oxodecanoyl-CoA) (EC 1.1.1.211, 1.1.1.35), encoded by GFFONJ_01641.
- (S)-3-Hydroxydecanoyl-CoA + Nicotinamide adenine dinucleotide → 3-Oxodecanoyl-CoA + H+ + Nicotinamide adenine dinucleotide - reduced in the cytosol. 3-hydroxyacyl-CoA dehydrogenase (3-oxodecanoyl-CoA) (EC 1.1.1.211, 1.1.1.35), encoded by GFFONJ_01641 or GFFONJ_02388.
- Acetyl-CoA + Decanoyl-CoA (n-C10:0CoA) ⇌ 3-Oxododecanoyl-CoA + Coenzyme A in the cytosol. Acetyl-CoA C-acyltransferase (decanoyl-CoA) (r) (EC 2.3.1.9), encoded by GFFONJ_02387.
- 3-Oxododecanoyl-CoA + H+ + Nicotinamide adenine dinucleotide - reduced ⇌ (S)-3-Hydroxydodecanoyl-CoA + Nicotinamide adenine dinucleotide in the cytosol. 3-hydroxyacyl-CoA dehydrogenase (3-oxododecanoyl-CoA) (EC 1.1.1.211, 1.1.1.35), encoded by GFFONJ_01641.
- (S)-3-Hydroxydodecanoyl-CoA + Nicotinamide adenine dinucleotide → 3-Oxododecanoyl-CoA + H+ + Nicotinamide adenine dinucleotide - reduced in the cytosol. 3-hydroxyacyl-CoA dehydrogenase (3-oxododecanoyl-CoA) (EC 1.1.1.211, 1.1.1.35), encoded by GFFONJ_01641 or GFFONJ_02388.
- Acetyl-CoA + Dodecanoyl-CoA (n-C12:0CoA) ⇌ 3-Oxotetradecanoyl-CoA + Coenzyme A in the cytosol. Acetyl-CoA C-acyltransferase (dodecanoyl-CoA) (r) (EC 2.3.1.16, 2.3.1.9), encoded by GFFONJ_02387.
- 3-Oxotetradecanoyl-CoA + H+ + Nicotinamide adenine dinucleotide - reduced ⇌ (S)-3-Hydroxytetradecanoyl-CoA + Nicotinamide adenine dinucleotide in the cytosol. 3-hydroxyacyl-CoA dehydrogenase (3-oxotetradecanoyl-CoA) (EC 1.1.1.211, 1.1.1.35), encoded by GFFONJ_01641.
- (S)-3-Hydroxytetradecanoyl-CoA + Nicotinamide adenine dinucleotide → 3-Oxotetradecanoyl-CoA + H+ + Nicotinamide adenine dinucleotide - reduced in the cytosol. 3-hydroxyacyl-CoA dehydrogenase (3-oxotetradecanoyl-CoA) (EC 1.1.1.211, 1.1.1.35), encoded by GFFONJ_01641 or GFFONJ_02388.
- Acetyl-CoA + Tetradecanoyl-CoA (n-C14:0CoA) ⇌ 3-Oxohexadecanoyl-CoA + Coenzyme A in the cytosol. Acetyl-CoA C-acyltransferase (tetradecanoyl-CoA) (r) (EC 2.3.1.155, 2.3.1.16, 2.3.1.9), encoded by GFFONJ_02387.
- 3-Oxohexadecanoyl-CoA + H+ + Nicotinamide adenine dinucleotide - reduced ⇌ (S)-3-Hydroxyhexadecanoyl-CoA + Nicotinamide adenine dinucleotide in the cytosol. 3-hydroxyacyl-CoA dehydrogenase (3-oxohexadecanoyl-CoA) (EC 1.1.1.211, 1.1.1.35), encoded by GFFONJ_01641.
- (S)-3-Hydroxyhexadecanoyl-CoA + Nicotinamide adenine dinucleotide → 3-Oxohexadecanoyl-CoA + H+ + Nicotinamide adenine dinucleotide - reduced in the cytosol. 3-hydroxyacyl-CoA dehydrogenase (3-oxohexadecanoyl-CoA) (EC 1.1.1.211, 1.1.1.35), encoded by GFFONJ_01641 or GFFONJ_02388.
- 3-Oxooctadecanoyl-CoA + Coenzyme A ⇌ Acetyl-CoA + Palmitoyl-CoA (n-C16:0CoA) in the cytosol. Acetyl-CoA acyltransferase (hexadecanoyl-CoA), (r), encoded by GFFONJ_02387.
- Acetyl-CoA + ATP + Bicarbonate → ADP + H+ + Malonyl CoA + Phosphate in the cytosol. Acetyl-CoA carboxylase (EC 6.4.1.2), encoded by GFFONJ_01038 or GFFONJ_01491 or GFFONJ_03632 or (GFFONJ_01038 and GFFONJ_03632) or (GFFONJ_01491 and GFFONJ_03632) or (GFFONJ_01038 and GFFONJ_01491 and GFFONJ_03632) or (GFFONJ_01491 and GFFONJ_03631 and GFFONJ_03632) or (GFFONJ_01038 and GFFONJ_01491 and GFFONJ_03631 and GFFONJ_03632).
- Acetyl-CoA + Oxalate ⇌ Acetate + Oxalyl-CoA in the cytosol. Acetyl-CoA:oxalate CoA-transferase, encoded by GFFONJ_01985.
- Acetyl-CoA + Propanoyl-CoA ⇌ 3-Ocopentanoyl-CoA + Coenzyme A in the cytosol. Acetyl-CoA C-acyltransferase (3-oxovaleryl-CoA), encoded by GFFONJ_02387.
- 3-Ocopentanoyl-CoA + H+ + Nicotinamide adenine dinucleotide - reduced ⇌ 3-Hydroxypentoyl-CoA + Nicotinamide adenine dinucleotide in the cytosol. 3-hydroxyacyl-CoA dehydrogenase (3-hydroxyacyl-CoA dehydrogenase (3-oxovaleryl-CoA)), encoded by GFFONJ_01641 or GFFONJ_02388.
- 3-Hydroxypentoyl-CoA ⇌ H2O + Pent-2-enoyl-CoA in the cytosol. 3-hydroxyacyl-CoA dehydratase (3-hydroxypentanoyl-CoA), encoded by GFFONJ_01641 or GFFONJ_02390.
- 3-Oxooctadecanoyl-CoA + H+ + Nicotinamide adenine dinucleotide - reduced ⇌ (S)-3-Hydroxyoctadecanoyl-CoA + Nicotinamide adenine dinucleotide in the cytosol. 3-hydroxyacyl-CoA dehydrogenase (3-oxooctadecanoyl-CoA), peroxisomal (EC 1.1.1.35), encoded by GFFONJ_01641.
- (S)-3-Hydroxyoctadecanoyl-CoA + Nicotinamide adenine dinucleotide → 3-Oxooctadecanoyl-CoA + H+ + Nicotinamide adenine dinucleotide - reduced in the cytosol. 3-hydroxyacyl-CoA dehydrogenase (3-oxooctadecanoyl-CoA) (EC 1.1.1.35), encoded by GFFONJ_01641.